One subsystem of SRR9220115.asm1 (Gibbons-Lab/2021_microbiome_course_data), a genome-scale metabolic model of an organism or community that the file does not name: 4 reactions and 7 genes.
The model file names no subsystems; reactions are grouped by the subsystem or pathway that their identifiers have in BiGG, VMH, KEGG or MetaCyc, so a group may be only a fragment of its pathway.

1. HPA permease
   3 Hydroxyphenylacetic acid C8H8O3 [periplasm] + H+ [periplasm] => 3 Hydroxyphenylacetic acid C8H8O3 [cytosol] + H+ [cytosol]
   Genes: k141_79_42

2. HPA monooxygenase, EC 1.14.13.3, 1.14.14.9
   3 Hydroxyphenylacetic acid C8H8O3 + H+ + NADH + O2 => 3-4-Dihydroxyphenylacetate + H2O + NAD+  (cytosol)
   Genes: k141_229_127

3. OPET decarboxylase
   5-Carboxy-2-oxohept-3-enedioate + H+ => 2-Hydroxyhepta-2-4-dienedioate + CO2  (cytosol)
   Genes: k141_17_11

4. Phenylacetic acid transport via outer membrane porin
   Phenylacetic acid [extracellular space] <=> Phenylacetic acid [periplasm]
   Genes: k141_222_20 or k141_22_21 or k141_253_1 or k141_79_25

Genes: k141_79_42, k141_229_127, k141_17_11, k141_222_20, k141_22_21, k141_253_1, k141_79_25

Subsystem: Aromatic Acid Breakdown